Pathway: Metabolic pathways - Varunaivibrio sulfuroxidans (part 2 of 6)
KEGG pathway vsu01100
Organism: Varunaivibrio sulfuroxidans (Prokaryotes > Bacteria > Alphaproteobacteria > Varunaivibrio)
The steps and any description are KEGG's general ones. This genome's genes are matched to them by orthology.

Threonine biosynthesis, aspartate => homoserine => threonine (module M00018, complete in this genome):
4. L-Homoserine <=> O-Phospho-L-homoserine. ATP + L-Homoserine <=> ADP + O-Phospho-L-homoserine (R01771, EC 2.7.1.39). Catalysed by homoserine kinase type II: P3M64_13735.
5. O-Phospho-L-homoserine <=> L-Threonine. O-Phospho-L-homoserine + H2O <=> L-Threonine + Orthophosphate (R01466, EC 4.2.3.1). Catalysed by threonine synthase: thrC (P3M64_13770).

Denitrification, nitrate => nitrogen (module M00529, complete in this genome):
1. Nitrate <=> Nitrite. Nitrite + Acceptor + H2O <=> Nitrate + Reduced acceptor (R00798, EC 1.7.99.-). Catalysed by nitrate reductase / nitrite oxidoreductase, alpha subunit: P3M64_06485; nitrate reductase / nitrite oxidoreductase, beta subunit: narH (P3M64_06480); assimilatory nitrate reductase catalytic subunit: P3M64_00040; nitrate reductase gamma subunit: narI (P3M64_06470); nitrate reductase (cytochrome): napA (P3M64_00300); nitrate reductase (cytochrome), electron transfer subunit: P3M64_00315.
Alternative to step 1: Nitrate <=> Nitrite. 2 Ferrocytochrome + Nitrate <=> 2 Ferricytochrome + Nitrite + H2O (R03071, EC 1.9.6.1). Catalysed by nitrate reductase (cytochrome): napA.
2. Nitrite <=> Nitric oxide. Nitric oxide + H2O + Ferricytochrome c <=> Nitrite + Ferrocytochrome c + H+ (R00783, EC 1.7.2.1). Catalysed by nitrite reductase (NO-forming) / hydroxylamine reductase: P3M64_06665. Alternatively: Nitric oxide + H2O + Oxidized azurin <=> Nitrite + Reduced azurin + H+ (R00785, EC 1.7.2.1). Catalysed by nitrite reductase (NO-forming) / hydroxylamine reductase: P3M64_06665.
3. Nitric oxide <=> Nitrous oxide. 2 Nitric oxide + 2 Ferrocytochrome c + 2 H+ <=> Nitrous oxide + 2 Ferricytochrome c + H2O (R00294, EC 1.7.2.5). Catalysed by nitric oxide reductase subunit C: P3M64_10075; nitric oxide reductase subunit B: P3M64_10070.
4. Nitrous oxide <=> Nitrogen. Nitrogen + 2 Ferricytochrome c + H2O <=> Nitrous oxide + 2 Ferrocytochrome c + 2 H+ (R02804, EC 1.7.2.4). Catalysed by nitrous-oxide reductase: nosZ (P3M64_04090).

Ornithine biosynthesis, glutamate => ornithine (module M00028, complete in this genome):
1. L-Glutamate <=> N-Acetyl-L-glutamate. Acetyl-CoA + L-Glutamate <=> CoA + N-Acetyl-L-glutamate (R00259, EC 2.3.1.1). Catalysed by glutamate N-acetyltransferase / amino-acid N-acetyltransferase: argJ (P3M64_12055).
2. N-Acetyl-L-glutamate <=> N-Acetyl-L-glutamate 5-phosphate. ATP + N-Acetyl-L-glutamate <=> ADP + N-Acetyl-L-glutamate 5-phosphate (R02649, EC 2.7.2.8). Catalysed by acetylglutamate kinase: argB (P3M64_08555).
3. N-Acetyl-L-glutamate 5-phosphate <=> N-Acetyl-L-glutamate 5-semialdehyde. N-Acetyl-L-glutamate 5-semialdehyde + Orthophosphate + NADP+ <=> N-Acetyl-L-glutamate 5-phosphate + NADPH + H+ (R03443, EC 1.2.1.38). Catalysed by N-acetyl-gamma-glutamyl-phosphate reductase: argC (P3M64_02420).
4. N-Acetyl-L-glutamate 5-semialdehyde <=> N-Acetylornithine. N-Acetylornithine + 2-Oxoglutarate <=> N-Acetyl-L-glutamate 5-semialdehyde + L-Glutamate (R02283, EC 2.6.1.11). Catalysed by acetylornithine/N-succinyldiaminopimelate aminotransferase: P3M64_08750.
5. N-Acetylornithine <=> L-Ornithine. N-Acetylornithine + L-Glutamate <=> L-Ornithine + N-Acetyl-L-glutamate (R02282, EC 2.3.1.35). Catalysed by glutamate N-acetyltransferase / amino-acid N-acetyltransferase: argJ.

Guanine ribonucleotide biosynthesis, IMP => GDP,GTP (module M00050, complete in this genome):
1. IMP <=> Xanthosine 5'-phosphate. IMP + NAD+ + H2O <=> Xanthosine 5'-phosphate + NADH + H+ (R01130, EC 1.1.1.205). Catalysed by IMP dehydrogenase: guaB (P3M64_06270).
2. Xanthosine 5'-phosphate <=> GMP. ATP + Xanthosine 5'-phosphate + Ammonia <=> AMP + Diphosphate + GMP (R01230, EC 6.3.5.2). Catalysed by GMP synthase (glutamine-hydrolysing): guaA (P3M64_06320). Alternatively: ATP + Xanthosine 5'-phosphate + L-Glutamine + H2O <=> AMP + Diphosphate + GMP + L-Glutamate (R01231, EC 6.3.5.2). Catalysed by GMP synthase (glutamine-hydrolysing): guaA.
3. GMP <=> GDP. ATP + GMP <=> ADP + GDP (R00332, EC 2.7.4.8). Catalysed by guanylate kinase: gmk (P3M64_00595).
4. GDP <=> GTP. ATP + GDP <=> ADP + GTP (R00330, EC 2.7.4.6). Catalysed by nucleoside-diphosphate kinase: ndk (P3M64_00740).

Pyrimidine ribonucleotide biosynthesis, UMP => UDP/UTP,CDP/CTP (module M00052, complete in this genome):
1. UMP <=> UDP. ATP + UMP <=> ADP + UDP (R00158, EC 2.7.4.22). Catalysed by uridylate kinase: pyrH (P3M64_03225).
2. UDP <=> UTP. ATP + UDP <=> ADP + UTP (R00156, EC 2.7.4.6). Catalysed by nucleoside-diphosphate kinase: ndk.
3. UTP <=> CTP. ATP + UTP + Ammonia <=> ADP + Orthophosphate + CTP (R00571, EC 6.3.4.2). Catalysed by CTP synthase: P3M64_03035. Alternatively: ATP + UTP + L-Glutamine + H2O <=> ADP + Orthophosphate + CTP + L-Glutamate (R00573, EC 6.3.4.2). Catalysed by CTP synthase: P3M64_03035.
4. CTP <=> CDP. ATP + CDP <=> ADP + CTP (R00570, EC 2.7.4.6). Catalysed by nucleoside-diphosphate kinase: ndk.

ADP-LDmanHep biosynthesis, sedoheptulose-7P => ADP-LDmanHep (module M00064, complete in this genome):
1. Sedoheptulose 7-phosphate <=> D-glycero-beta-D-manno-Heptose 7-phosphate (R05645, EC 5.3.1.28). Catalysed by D-sedoheptulose 7-phosphate isomerase: P3M64_08835.
2. D-glycero-beta-D-manno-Heptose 7-phosphate <=> D-glycero-beta-D-manno-Heptose 1,7-bisphosphate. ATP + D-glycero-beta-D-manno-Heptose 7-phosphate <=> ADP + D-glycero-beta-D-manno-Heptose 1,7-bisphosphate (R05646, EC 2.7.1.167). Catalysed by D-beta-D-heptose 7-phosphate kinase / D-beta-D-heptose 1-phosphate adenosyltransferase: rfaE1 (P3M64_07940).
3. D-glycero-beta-D-manno-Heptose 1,7-bisphosphate <=> D-glycero-beta-D-manno-Heptose 1-phosphate. D-glycero-beta-D-manno-Heptose 1,7-bisphosphate + H2O <=> D-glycero-beta-D-manno-Heptose 1-phosphate + Orthophosphate (R05647, EC 3.1.3.82). Catalysed by D-glycero-D-manno-heptose 1,7-bisphosphate phosphatase: P3M64_03835.
4. D-glycero-beta-D-manno-Heptose 1-phosphate <=> ADP-D-glycero-beta-D-manno-heptose. ATP + D-glycero-beta-D-manno-Heptose 1-phosphate <=> Diphosphate + ADP-D-glycero-beta-D-manno-heptose (R05644, EC 2.7.7.70). Catalysed by D-beta-D-heptose 7-phosphate kinase / D-beta-D-heptose 1-phosphate adenosyltransferase: rfaE1.
5. ADP-D-glycero-beta-D-manno-heptose <=> ADP-L-glycero-beta-D-manno-heptose (R05176, EC 5.1.3.20). Catalysed by ADP-L-glycero-D-manno-heptose 6-epimerase: rfaD (P3M64_04800).

NAD biosynthesis, aspartate => quinolinate => NAD (module M00115, complete in this genome):
1. L-Aspartate <=> Iminoaspartate. L-Aspartate + Oxygen <=> Iminoaspartate + Hydrogen peroxide (R00481, EC 1.4.3.16). Catalysed by L-aspartate oxidase: nadB (P3M64_03825).
2. Iminoaspartate <=> Quinolinate. Quinolinate + 2 H2O + Orthophosphate <=> Iminoaspartate + Glycerone phosphate (R04292, EC 2.5.1.72). Catalysed by quinolinate synthase: nadA (P3M64_03815).
3. Quinolinate <=> Nicotinate D-ribonucleotide. Nicotinate D-ribonucleotide + Diphosphate + CO2 <=> Quinolinate + 5-Phospho-alpha-D-ribose 1-diphosphate (R03348, EC 2.4.2.19). Catalysed by nicotinate-nucleotide pyrophosphorylase (carboxylating): nadC (P3M64_03820).
4. Nicotinate D-ribonucleotide <=> Deamino-NAD+. ATP + Nicotinate D-ribonucleotide <=> Diphosphate + Deamino-NAD+ (R03005, EC 2.7.7.18). Catalysed by nicotinate-nucleotide adenylyltransferase: P3M64_04935.
5. Deamino-NAD+ <=> NAD+. ATP + Deamino-NAD+ + Ammonia <=> AMP + Diphosphate + NAD+ (R00189, EC 6.3.1.5). Catalysed by NAD+ synthase: P3M64_10545.

Coenzyme A biosynthesis, pantothenate => CoA (module M00120, complete in this genome):
1. Pantothenate <=> D-4'-Phosphopantothenate. ATP + Pantothenate <=> ADP + D-4'-Phosphopantothenate (R03018, EC 2.7.1.33). Catalysed by type III pantothenate kinase: P3M64_03305.
2. D-4'-Phosphopantothenate <=> (R)-4'-Phosphopantothenoyl-L-cysteine. CTP + D-4'-Phosphopantothenate + L-Cysteine <=> CMP + Diphosphate + (R)-4'-Phosphopantothenoyl-L-cysteine (R04231, EC 6.3.2.5). Catalysed by phosphopantothenoylcysteine decarboxylase / phosphopantothenate---cysteine ligase: coaBC (P3M64_08010).
3. (R)-4'-Phosphopantothenoyl-L-cysteine <=> Pantetheine 4'-phosphate. (R)-4'-Phosphopantothenoyl-L-cysteine <=> Pantetheine 4'-phosphate + CO2 (R03269, EC 4.1.1.36). Catalysed by phosphopantothenoylcysteine decarboxylase / phosphopantothenate---cysteine ligase: coaBC.
4. Pantetheine 4'-phosphate <=> Dephospho-CoA. ATP + Pantetheine 4'-phosphate <=> Diphosphate + Dephospho-CoA (R03035, EC 2.7.7.3). Catalysed by pantetheine-phosphate adenylyltransferase: coaD (P3M64_01595).
5. Dephospho-CoA <=> CoA. ATP + Dephospho-CoA <=> ADP + CoA (R00130, EC 2.7.1.24). Catalysed by dephospho-CoA kinase: coaE (P3M64_09265).

Molybdenum cofactor biosynthesis, GTP => molybdenum cofactor (module M00880, complete in this genome):
1. GTP <=> (8S)-3',8-Cyclo-7,8-dihydroguanosine 5'-triphosphate. GTP + S-Adenosyl-L-methionine + Reduced acceptor <=> (8S)-3',8-Cyclo-7,8-dihydroguanosine 5'-triphosphate + 5'-Deoxyadenosine + L-Methionine + Acceptor (R09394, EC 4.1.99.22). Catalysed by GTP 3',8-cyclase: moaA (P3M64_04270).
2. (8S)-3',8-Cyclo-7,8-dihydroguanosine 5'-triphosphate <=> Precursor Z. (8S)-3',8-Cyclo-7,8-dihydroguanosine 5'-triphosphate + H2O <=> Precursor Z + Diphosphate (R11372, EC 4.6.1.17). Catalysed by cyclic pyranopterin monophosphate synthase: moaC (P3M64_03095).
3. Precursor Z <=> Molybdopterin. Precursor Z + 2 Thiocarboxy-[sulfur-carrier protein] <=> Molybdopterin + 2 Sulfur-carrier protein (R09395, EC 2.8.1.12). Catalysed by molybdopterin synthase catalytic subunit: P3M64_04855.
4. Molybdopterin <=> Adenylated molybdopterin. ATP + Molybdopterin <=> Diphosphate + Adenylated molybdopterin (R09726, EC 2.7.7.75). Catalysed by molybdopterin adenylyltransferase: moaB (P3M64_11775).
5. Adenylated molybdopterin <=> Molybdoenzyme molybdenum cofactor. Adenylated molybdopterin + Molybdate <=> Molybdoenzyme molybdenum cofactor + AMP + H2O (R09735, EC 2.10.1.1). Catalysed by molybdopterin molybdotransferase: P3M64_03100, P3M64_04865.

Adenine ribonucleotide biosynthesis, IMP => ADP,ATP (module M00049, complete in this genome):
1. IMP <=> N6-(1,2-Dicarboxyethyl)-AMP. GTP + IMP + L-Aspartate <=> GDP + Orthophosphate + N6-(1,2-Dicarboxyethyl)-AMP (R01135, EC 6.3.4.4). Catalysed by adenylosuccinate synthase: P3M64_00110.
2. N6-(1,2-Dicarboxyethyl)-AMP <=> AMP. N6-(1,2-Dicarboxyethyl)-AMP <=> Fumarate + AMP (R01083, EC 4.3.2.2). Catalysed by adenylosuccinate lyase: purB.
3. AMP <=> ADP. ATP + AMP <=> 2 ADP (R00127, EC 2.7.4.3). Catalysed by adenylate kinase: P3M64_12810.
4. ADP <=> ATP. ATP + NDP <=> ADP + Nucleoside triphosphate (R00331, EC 2.7.4.6). Catalysed by nucleoside-diphosphate kinase: ndk.

CMP-KDO biosynthesis, ribulose-5P => CMP-KDO (module M00063, complete in this genome):
1. D-Ribulose 5-phosphate <=> D-Arabinose 5-phosphate. D-Arabinose 5-phosphate <=> D-Ribulose 5-phosphate (R01530, EC 5.3.1.13). Catalysed by arabinose-5-phosphate isomerase: P3M64_09905.
2. D-Arabinose 5-phosphate <=> 3-Deoxy-D-manno-octulosonate 8-phosphate. 3-Deoxy-D-manno-octulosonate 8-phosphate + Orthophosphate <=> Phosphoenolpyruvate + D-Arabinose 5-phosphate + H2O (R03254, EC 2.5.1.55). Catalysed by 2-dehydro-3-deoxyphosphooctonate aldolase (KDO 8-P synthase): kdsA (P3M64_03030).
3. 3-Deoxy-D-manno-octulosonate 8-phosphate <=> 3-Deoxy-D-manno-octulosonate. 3-Deoxy-D-manno-octulosonate 8-phosphate + H2O <=> 3-Deoxy-D-manno-octulosonate + Orthophosphate (R03350, EC 3.1.3.45). Catalysed by 3-deoxy-D-manno-octulosonate 8-phosphate phosphatase (KDO 8-P phosphatase): P3M64_03765.
4. 3-Deoxy-D-manno-octulosonate <=> CMP-3-deoxy-D-manno-octulosonate. CTP + 3-Deoxy-D-manno-octulosonate <=> Diphosphate + CMP-3-deoxy-D-manno-octulosonate (R03351, EC 2.7.7.38). Catalysed by 3-deoxy-manno-octulosonate cytidylyltransferase (CMP-KDO synthetase): P3M64_08430.

C1-unit interconversion, prokaryotes (module M00140, complete in this genome):
1. Tetrahydrofolate <=> 5,10-Methylenetetrahydrofolate. 5,10-Methylenetetrahydrofolate + Glycine + H2O <=> Tetrahydrofolate + L-Serine (R00945, EC 2.1.2.1). Catalysed by glycine hydroxymethyltransferase: P3M64_02710.
2. 5,10-Methylenetetrahydrofolate <=> 5,10-Methenyltetrahydrofolate. 5,10-Methylenetetrahydrofolate + NADP+ <=> 5,10-Methenyltetrahydrofolate + NADPH (R01220, EC 1.5.1.5). Catalysed by methylenetetrahydrofolate dehydrogenase (NADP+) / methenyltetrahydrofolate cyclohydrolase: folD (P3M64_09810).
3. 5,10-Methenyltetrahydrofolate <=> 10-Formyltetrahydrofolate. 5,10-Methenyltetrahydrofolate + H2O <=> 10-Formyltetrahydrofolate + H+ (R01655, EC 3.5.4.9). Catalysed by methylenetetrahydrofolate dehydrogenase (NADP+) / methenyltetrahydrofolate cyclohydrolase: folD.
4. 10-Formyltetrahydrofolate <=> Tetrahydrofolate. Tetrahydrofolate + Formate + ATP <=> ADP + Orthophosphate + 10-Formyltetrahydrofolate (R00943, EC 6.3.4.3). Catalysed by formate--tetrahydrofolate ligase: P3M64_00270.

Glycine cleavage system (module M00621, complete in this genome):
1. Glycine + Lipoylprotein <=> [Protein]-S8-aminomethyldihydrolipoyllysine + CO2 (R03425, EC 1.4.4.2). Catalysed by glycine cleavage system P protein (glycine dehydrogenase) subunit 1: gcvPA (P3M64_13705); glycine cleavage system P protein (glycine dehydrogenase) subunit 2: gcvPB (P3M64_13700).
2. [Protein]-S8-aminomethyldihydrolipoyllysine + Tetrahydrofolate <=> Dihydrolipoylprotein + 5,10-Methylenetetrahydrofolate + Ammonia (R04125, EC 2.1.2.10). Catalysed by glycine cleavage system T protein (aminomethyltransferase): gcvT (P3M64_13715).
3. Dihydrolipoylprotein <=> Lipoylprotein. Dihydrolipoylprotein + NAD+ <=> Lipoylprotein + NADH + H+ (R03815, EC 1.8.1.4). Catalysed by dihydrolipoyl dehydrogenase: lpdA (P3M64_02985), lpdA (P3M64_11540).
4. From the substrate of step 2: Glycine + Tetrahydrofolate <=> Ammonia + 5,10-Methylenetetrahydrofolate. Glycine + Tetrahydrofolate + NAD+ <=> 5,10-Methylenetetrahydrofolate + Ammonia + CO2 + NADH + H+ (R01221, EC 1.4.1.27). Catalysed by glycine cleavage system P protein (glycine dehydrogenase) subunit 1: gcvPA; glycine cleavage system P protein (glycine dehydrogenase) subunit 2: gcvPB; dihydrolipoyl dehydrogenase: lpdA; glycine cleavage system T protein (aminomethyltransferase): gcvT; glycine cleavage system H protein: gcvH (P3M64_13710).

Leucine biosynthesis, 2-oxoisovalerate => 2-oxoisocaproate (module M00432, complete in this genome):
1. 3-Methyl-2-oxobutanoic acid + Acetyl-CoA <=> alpha-Isopropylmalate. alpha-Isopropylmalate + CoA <=> Acetyl-CoA + 3-Methyl-2-oxobutanoic acid + H2O (R01213, EC 2.3.3.13). Catalysed by 2-isopropylmalate synthase: P3M64_04345, cimA (P3M64_10570).
2. alpha-Isopropylmalate => (2R,3S)-3-Isopropylmalate. alpha-Isopropylmalate <=> 2-Isopropylmaleate + H2O (R03968, EC 4.2.1.33). Catalysed by 3-isopropylmalate/(R)-2-methylmalate dehydratase large subunit: leuC (P3M64_11430); 3-isopropylmalate/(R)-2-methylmalate dehydratase small subunit: leuD (P3M64_11435). Then: (2R,3S)-3-Isopropylmalate <=> 2-Isopropylmaleate + H2O (R04001, EC 4.2.1.33). Catalysed by 3-isopropylmalate/(R)-2-methylmalate dehydratase large subunit: leuC; 3-isopropylmalate/(R)-2-methylmalate dehydratase small subunit: leuD.
3. (2R,3S)-3-Isopropylmalate <=> 4-Methyl-2-oxopentanoate. (2R,3S)-3-Isopropylmalate + NAD+ <=> (2S)-2-Isopropyl-3-oxosuccinate + NADH + H+ (R04426, EC 1.1.1.85). Catalysed by 3-isopropylmalate dehydrogenase: leuB (P3M64_11440). Then: 4-Methyl-2-oxopentanoate + CO2 <=> (2S)-2-Isopropyl-3-oxosuccinate (R01652). Non-enzymatic.

Fatty acid biosynthesis, initiation (module M00082, complete in this genome):
1. Acetyl-CoA <=> Malonyl-CoA. ATP + Acetyl-CoA + HCO3- <=> ADP + Orthophosphate + Malonyl-CoA (R00742, EC 6.4.1.2). Catalysed by acetyl-CoA carboxylase, biotin carboxylase subunit: accC (P3M64_01780); acetyl-CoA carboxylase carboxyl transferase subunit alpha: P3M64_12030; acetyl-CoA carboxylase carboxyl transferase subunit beta: accD (P3M64_07400); acetyl-CoA carboxylase biotin carboxyl carrier protein: accB (P3M64_01785).
2. Malonyl-CoA <=> Malonyl-[acyl-carrier protein]. Malonyl-CoA + Acyl-carrier protein <=> CoA + Malonyl-[acyl-carrier protein] (R01626, EC 2.3.1.39). Catalysed by [acyl-carrier-protein] S-malonyltransferase: fabD (P3M64_00555).
3. From the substrate of step 1: Acetyl-CoA <=> Acetyl-[acyl-carrier protein]. Reaction R01624. No gene is listed for this step.
4. Acetyl-[acyl-carrier protein] + Malonyl-[acyl-carrier protein] <=> Acetoacetyl-[acp]. Reaction R04355 (fabF), as in step 1 of module M00083.
Alternative to steps 3-4: Acetyl-CoA + Malonyl-[acyl-carrier protein] <=> Acetoacetyl-[acp]. Acetyl-CoA + Malonyl-[acyl-carrier protein] <=> Acetoacetyl-[acp] + CoA + CO2 (R10707, EC 2.3.1.180). Catalysed by 3-oxoacyl-[acyl-carrier-protein] synthase III: P3M64_01830.

Dissimilatory sulfate reduction, sulfate => H2S (module M00596, complete in this genome):
1. Sulfate <=> Adenylyl sulfate. ATP + Sulfate <=> Diphosphate + Adenylyl sulfate (R00529, EC 2.7.7.4). Catalysed by sulfate adenylyltransferase: sat (P3M64_01110).
2. Adenylyl sulfate <=> Sulfite. AMP + Sulfite + FAD <=> Adenylyl sulfate + FADH2 (R08553, EC 1.8.99.2). Catalysed by adenylylsulfate reductase, subunit A: aprA (P3M64_01130); adenylylsulfate reductase, subunit B: aprB (P3M64_01125).
3. Sulfite <=> Protein-trisulfide. Protein-trisulfide + NAD+ + 3 H2O <=> Protein dithiol + Sulfite + NADH + H+ (R00861, EC 1.8.1.22). Catalysed by dissimilatory sulfite reductase alpha subunit: dsrA (P3M64_01055); dissimilatory sulfite reductase beta subunit: dsrB (P3M64_01050); dissimilatory sulfite reductase flavoprotein subunit: P3M64_01015.
4. Protein-trisulfide <=> Hydrogen sulfide. Hydrogen sulfide + Protein dithiol + 2 p-Benzoquinone <=> Protein-trisulfide + 2 Hydroquinone (R13227, EC 1.8.5.10). Catalysed by [DsrC]-trisulfide reductase subunit M: P3M64_01025; [DsrC]-trisulfide reductase subunit K: P3M64_01020; [DsrC]-trisulfide reductase subunit J: P3M64_01010; [DsrC]-trisulfide reductase subunit O: P3M64_01005; [DsrC]-trisulfide reductase subunit P: nrfD (P3M64_01000).

Lipoic acid biosynthesis, plants and bacteria, octanoyl-ACP => dihydrolipoyl-E2/H (module M00881, complete in this genome):
1. Octanoyl-[acp] <=> [Lipoyl-carrier protein E2]-N6-octanoyl-L-lysine. Octanoyl-[acp] + Lipoyl-carrier protein E2 <=> [Lipoyl-carrier protein E2]-N6-octanoyl-L-lysine + Acyl-carrier protein (R12427, EC 2.3.1.181). Catalysed by lipoyl(octanoyl) transferase: lipB (P3M64_12925).
2. [Lipoyl-carrier protein E2]-N6-octanoyl-L-lysine <=> Enzyme N6-(dihydrolipoyl)lysine. [Lipoyl-carrier protein E2]-N6-octanoyl-L-lysine + [Fe-S] cluster scaffold protein carrying a [4Fe-4S]2+ cluster + 2 S-Adenosyl-L-methionine + 2 Reduced [2Fe-2S] ferredoxin + 8 H+ <=> Enzyme N6-(dihydrolipoyl)lysine + [Fe-S] cluster scaffold protein + 2 Hydrogen sulfide + 4 Fe2+ + 2 L-Methionine + 2 5'-Deoxyadenosine + 2 Oxidized [2Fe-2S] ferredoxin (R12423, EC 2.8.1.8). Catalysed by lipoyl synthase: lipA (P3M64_02980).
3. From the substrate of step 1: Octanoyl-[acp] <=> [Glycine cleavage system H]-N6-octanoyl-L-lysine. Octanoyl-[acp] + Glycine cleavage system H <=> [Glycine cleavage system H]-N6-octanoyl-L-lysine + Acyl-carrier protein (R12428, EC 2.3.1.181). Catalysed by lipoyl(octanoyl) transferase: lipB.
4. [Glycine cleavage system H]-N6-octanoyl-L-lysine <=> Dihydrolipoylprotein. [Glycine cleavage system H]-N6-octanoyl-L-lysine + [Fe-S] cluster scaffold protein carrying a [4Fe-4S]2+ cluster + 2 S-Adenosyl-L-methionine + 2 Reduced [2Fe-2S] ferredoxin + 8 H+ <=> Dihydrolipoylprotein + [Fe-S] cluster scaffold protein + 2 Hydrogen sulfide + 4 Fe2+ + 2 L-Methionine + 2 5'-Deoxyadenosine + 2 Oxidized [2Fe-2S] ferredoxin (R12424, EC 2.8.1.8). Catalysed by lipoyl synthase: lipA.

Ectoine degradation, ectoine => aspartate (module M00919, complete in this genome):
1. Ectoine <=> N(alpha)-Acetyl-L-2,4-diaminobutyrate. Ectoine + H2O <=> N(alpha)-Acetyl-L-2,4-diaminobutyrate (R09800, EC 3.5.4.44). Catalysed by ectoine hydrolase: doeA (P3M64_10360).
2. N(alpha)-Acetyl-L-2,4-diaminobutyrate <=> L-2,4-Diaminobutanoate. N(alpha)-Acetyl-L-2,4-diaminobutyrate + H2O <=> L-2,4-Diaminobutanoate + Acetate (R09801, EC 3.5.1.125). Catalysed by N2-acetyl-L-2,4-diaminobutanoate deacetylase: doeB (P3M64_10365).
3. L-2,4-Diaminobutanoate <=> L-Aspartate 4-semialdehyde. L-Glutamate + L-Aspartate 4-semialdehyde <=> 2-Oxoglutarate + L-2,4-Diaminobutanoate (R06977, EC 2.6.1.76). Catalysed by L-2,4-diaminobutyrate transaminase: P3M64_10380.
4. L-Aspartate 4-semialdehyde <=> L-Aspartate. L-Aspartate 4-semialdehyde + NAD+ + H2O <=> L-Aspartate + NADH + H+ (R09805, EC 1.2.1.-). Catalysed by aspartate-semialdehyde dehydrogenase: P3M64_10375.

Serine biosynthesis, glycerate-3P => serine (module M00020, complete in this genome):
1. 3-Phospho-D-glycerate <=> 3-Phosphonooxypyruvate. 3-Phospho-D-glycerate + NAD+ <=> 3-Phosphonooxypyruvate + NADH + H+ (R01513, EC 1.1.1.95). Catalysed by D-3-phosphoglycerate dehydrogenase / 2-oxoglutarate reductase: serA (P3M64_12105).
2. 3-Phosphonooxypyruvate <=> O-Phospho-L-serine. O-Phospho-L-serine + 2-Oxoglutarate <=> 3-Phosphonooxypyruvate + L-Glutamate (R04173, EC 2.6.1.52). Catalysed by phosphoserine aminotransferase: P3M64_12100.
3. O-Phospho-L-serine <=> L-Serine. O-Phospho-L-serine + H2O <=> L-Serine + Orthophosphate (R00582, EC 3.1.3.3). Catalysed by phosphoserine phosphatase: serB (P3M64_04370).

Proline biosynthesis, glutamate => proline (module M00015, complete in this genome):
1. L-Glutamate <=> L-Glutamyl 5-phosphate. ATP + L-Glutamate <=> ADP + L-Glutamyl 5-phosphate (R00239, EC 2.7.2.11). Catalysed by glutamate 5-kinase: proB (P3M64_04950).
2. L-Glutamyl 5-phosphate <=> L-Glutamate 5-semialdehyde. L-Glutamate 5-semialdehyde + Orthophosphate + NADP+ <=> L-Glutamyl 5-phosphate + NADPH + H+ (R03313, EC 1.2.1.41). Catalysed by glutamate-5-semialdehyde dehydrogenase: P3M64_04940.
3. L-Glutamate 5-semialdehyde <=> (S)-1-Pyrroline-5-carboxylate. L-Glutamate 5-semialdehyde <=> (S)-1-Pyrroline-5-carboxylate + H2O (R03314). Non-enzymatic.
4. (S)-1-Pyrroline-5-carboxylate <=> L-Proline. L-Proline + NADP+ <=> (S)-1-Pyrroline-5-carboxylate + NADPH + H+ (R01251, EC 1.5.1.2). Catalysed by pyrroline-5-carboxylate reductase: proC (P3M64_04815).

Propanoyl-CoA metabolism, propanoyl-CoA => succinyl-CoA (module M00741, complete in this genome):
1. Propanoyl-CoA <=> (S)-Methylmalonyl-CoA. ATP + Propanoyl-CoA + HCO3- <=> ADP + Orthophosphate + (S)-Methylmalonyl-CoA (R01859, EC 6.4.1.3). Catalysed by propionyl-CoA carboxylase alpha subunit: accC (P3M64_12900); propionyl-CoA carboxylase beta subunit: P3M64_12890.
2. (S)-Methylmalonyl-CoA <=> (R)-Methylmalonyl-CoA. (R)-Methylmalonyl-CoA <=> (S)-Methylmalonyl-CoA (R02765, EC 5.1.99.1). Catalysed by methylmalonyl-CoA/ethylmalonyl-CoA epimerase: mce (P3M64_03295).
3. (R)-Methylmalonyl-CoA <=> Succinyl-CoA (R00833, EC 5.4.99.2). Catalysed by methylmalonyl-CoA mutase: scpA (P3M64_07200).

Assimilatory nitrate reduction, nitrate => ammonia (module M00531, complete in this genome):
1. Nitrate <=> Nitrite. Reaction R00798 (P3M64_06485, narH, P3M64_00040, narI, napA, P3M64_00315), as in step 1 of module M00529.
2. Nitrite <=> Ammonia. Ammonia + 3 NAD+ + 2 H2O <=> Nitrite + 3 NADH + 3 H+ (R00787, EC 1.7.1.4). Catalysed by nitrite reductase [NAD(P)H] small subunit: nirD (P3M64_00035); nitrite reductase [NAD(P)H] large subunit: nirB (P3M64_00030). Alternatively: Ammonia + 3 NADP+ + 2 H2O <=> Nitrite + 3 NADPH + 3 H+ (R00789, EC 1.7.1.4). Catalysed by nitrite reductase [NAD(P)H] small subunit: nirD; nitrite reductase [NAD(P)H] large subunit: nirB.

Phosphatidylcholine (PC) biosynthesis, PE => PC (module M00091, complete in this genome):
1. Phosphatidylethanolamine <=> Phosphatidyl-N-methylethanolamine. S-Adenosyl-L-methionine + Phosphatidylethanolamine <=> S-Adenosyl-L-homocysteine + Phosphatidyl-N-methylethanolamine (R02056, EC 2.1.1.17). Catalysed by phosphatidylethanolamine/phosphatidyl-N-methylethanolamine N-methyltransferase: P3M64_04220.
2. Phosphatidyl-N-methylethanolamine <=> Phosphatidyl-N-dimethylethanolamine. S-Adenosyl-L-methionine + Phosphatidyl-N-methylethanolamine <=> S-Adenosyl-L-homocysteine + Phosphatidyl-N-dimethylethanolamine (R03424, EC 2.1.1.71). Catalysed by phosphatidylethanolamine/phosphatidyl-N-methylethanolamine N-methyltransferase: P3M64_04220.
3. Phosphatidyl-N-dimethylethanolamine <=> Phosphatidylcholine. S-Adenosyl-L-methionine + Phosphatidyl-N-dimethylethanolamine <=> S-Adenosyl-L-homocysteine + Phosphatidylcholine (R01320, EC 2.1.1.71). Catalysed by phosphatidylethanolamine/phosphatidyl-N-methylethanolamine N-methyltransferase: P3M64_04220.

Phosphatidylethanolamine (PE) biosynthesis, PA => PS => PE (module M00093, complete in this genome):
1. Phosphatidate <=> CDP-diacylglycerol. CTP + Phosphatidate <=> Diphosphate + CDP-diacylglycerol (R01799, EC 2.7.7.41). Catalysed by phosphatidate cytidylyltransferase: P3M64_03210.
2. CDP-diacylglycerol <=> Phosphatidylserine. CDP-diacylglycerol + L-Serine <=> CMP + Phosphatidylserine (R01800, EC 2.7.8.8). Catalysed by CDP-diacylglycerol---serine O-phosphatidyltransferase: P3M64_06400.
3. Phosphatidylserine <=> Phosphatidylethanolamine. Phosphatidylserine <=> Phosphatidylethanolamine + CO2 (R02055, EC 4.1.1.65). Catalysed by phosphatidylserine decarboxylase: P3M64_06395.

Arginine biosynthesis, ornithine => arginine (module M00844, complete in this genome):
1. Carbamoyl phosphate + L-Ornithine <=> L-Citrulline. Carbamoyl phosphate + L-Ornithine <=> Orthophosphate + L-Citrulline (R01398, EC 2.1.3.3). Catalysed by ornithine carbamoyltransferase: argF (P3M64_08755).
2. L-Citrulline + L-Aspartate <=> N-(L-Arginino)succinate. ATP + L-Citrulline + L-Aspartate <=> AMP + Diphosphate + N-(L-Arginino)succinate (R01954, EC 6.3.4.5). Catalysed by argininosuccinate synthase: P3M64_09665.
3. N-(L-Arginino)succinate <=> L-Arginine + Fumarate. N-(L-Arginino)succinate <=> Fumarate + L-Arginine (R01086, EC 4.3.2.1). Catalysed by argininosuccinate lyase: argH (P3M64_11895).

Cysteine biosynthesis, serine => cysteine (module M00021, complete in this genome):
1. L-Serine <=> O-Acetyl-L-serine. L-Serine + Acetyl-CoA <=> O-Acetyl-L-serine + CoA (R00586, EC 2.3.1.30). Catalysed by serine O-acetyltransferase: cysE (P3M64_06755), cysE (P3M64_13280).
2. O-Acetyl-L-serine + Hydrogen sulfide <=> L-Cysteine. O-Acetyl-L-serine + Hydrogen sulfide <=> L-Cysteine + Acetate (R00897, EC 2.5.1.47). Catalysed by cysteine synthase: P3M64_03475, cysK (P3M64_08025).

Glutathione biosynthesis, glutamate => glutathione (module M00118, complete in this genome):
1. L-Glutamate <=> gamma-L-Glutamyl-L-cysteine. ATP + L-Glutamate + L-Cysteine <=> ADP + Orthophosphate + gamma-L-Glutamyl-L-cysteine (R00894, EC 6.3.2.2). Catalysed by glutamate---cysteine ligase: P3M64_10845.
2. gamma-L-Glutamyl-L-cysteine <=> Glutathione. ATP + gamma-L-Glutamyl-L-cysteine + Glycine <=> ADP + Orthophosphate + Glutathione (R00497, EC 6.3.2.3). Catalysed by glutathione synthase: gshB (P3M64_09115).

CAM (Crassulacean acid metabolism), light (module M00169, complete in this genome):
1. (S)-Malate <=> Pyruvate + CO2. (S)-Malate + NADP+ <=> Pyruvate + CO2 + NADPH + H+ (R00216, EC 1.1.1.40). Catalysed by malate dehydrogenase (oxaloacetate-decarboxylating)(NADP+): P3M64_05730, P3M64_08995.
2. Pyruvate <=> Phosphoenolpyruvate. ATP + Pyruvate + Orthophosphate <=> AMP + Phosphoenolpyruvate + Diphosphate (R00206, EC 2.7.9.1). Catalysed by pyruvate, orthophosphate dikinase: ppdK (P3M64_13945).

Proline degradation, proline => glutamate (module M00970, complete in this genome):
1. L-Proline <=> (S)-1-Pyrroline-5-carboxylate. L-Proline + Quinone <=> (S)-1-Pyrroline-5-carboxylate + Hydroquinone (R01253, EC 1.5.5.2). Catalysed by RHH-type transcriptional regulator, proline utilization regulon repressor / proline dehydrogenase / delta 1-pyrroline-5-carboxylate dehydrogenase: putA (P3M64_11065).
2. (S)-1-Pyrroline-5-carboxylate <=> L-Glutamate 5-semialdehyde. L-Glutamate 5-semialdehyde <=> (S)-1-Pyrroline-5-carboxylate + H2O (R03314). Non-enzymatic.
3. L-Glutamate 5-semialdehyde <=> L-Glutamate. L-Glutamate 5-semialdehyde + NADP+ + H2O <=> L-Glutamate + NADPH + H+ (R13148, EC 1.2.1.88). Catalysed by RHH-type transcriptional regulator, proline utilization regulon repressor / proline dehydrogenase / delta 1-pyrroline-5-carboxylate dehydrogenase: putA.

UDP-GlcA/GalA biosynthesis, UDP-Glc => UDP-GlcA => UDP-GalA (module M00999, complete in this genome):
1. UDP-glucose <=> UDP-glucuronate. UDP-glucose + H2O + 2 NAD+ <=> UDP-glucuronate + 2 NADH + 2 H+ (R00286, EC 1.1.1.22). Catalysed by UDPglucose 6-dehydrogenase: P3M64_01700.
2. UDP-glucuronate <=> UDP-D-galacturonate (R01385, EC 5.1.3.6). Catalysed by UDP-glucuronate 4-epimerase: P3M64_08700.

Ethylmalonyl pathway (module M00373, partly present):
1. Acetyl-CoA <=> Acetoacetyl-CoA. 2 Acetyl-CoA <=> CoA + Acetoacetyl-CoA (R00238, EC 2.3.1.16, 2.3.1.9). Catalysed by acetyl-CoA C-acetyltransferase: P3M64_07020; acetyl-CoA acyltransferase: P3M64_04305.
2. Acetoacetyl-CoA <=> (R)-3-Hydroxybutanoyl-CoA. (R)-3-Hydroxybutanoyl-CoA + NADP+ <=> Acetoacetyl-CoA + NADPH + H+ (R01977, EC 1.1.1.36). Catalysed by acetoacetyl-CoA reductase: phbB (P3M64_07025).
3. (R)-3-Hydroxybutanoyl-CoA <=> Crotonoyl-CoA. (R)-3-Hydroxybutanoyl-CoA <=> Crotonoyl-CoA + H2O (R03027, EC 4.2.1.55). Catalysed by 3-hydroxybutyryl-CoA dehydratase: P3M64_05570, P3M64_10690.
4. Crotonoyl-CoA <=> (2S)-Ethylmalonyl-CoA. (2S)-Ethylmalonyl-CoA + NADP+ <=> Crotonoyl-CoA + CO2 + NADPH + H+ (R09291, EC 1.3.1.85). Catalysed by crotonyl-CoA carboxylase/reductase: ccrA (P3M64_11860).
5. (2S)-Ethylmalonyl-CoA <=> (2R)-Ethylmalonyl-CoA (R09979, EC 5.1.99.1). Catalysed by methylmalonyl-CoA/ethylmalonyl-CoA epimerase: mce.
6. (2R)-Ethylmalonyl-CoA <=> (2S)-Methylsuccinyl-CoA (R09292, EC 5.4.99.63). Catalysed by ethylmalonyl-CoA mutase: P3M64_11865.
7. (2S)-Methylsuccinyl-CoA <=> 2-Methylfumaryl-CoA. (2S)-Methylsuccinyl-CoA + Electron-transferring flavoprotein <=> 2-Methylfumaryl-CoA + Reduced electron-transferring flavoprotein (R09293, EC 1.3.8.12). Catalysed by (2S)-methylsuccinyl-CoA dehydrogenase: P3M64_11855.
8. 2-Methylfumaryl-CoA <=> L-erythro-3-Methylmalyl-CoA. L-erythro-3-Methylmalyl-CoA <=> 2-Methylfumaryl-CoA + H2O (R05076, EC 4.2.1.148). Catalysed by 2-methylfumaryl-CoA hydratase: P3M64_11485.
9. L-erythro-3-Methylmalyl-CoA <=> Propanoyl-CoA + Glyoxylate. Propanoyl-CoA + Glyoxylate <=> L-erythro-3-Methylmalyl-CoA (R00934, EC 4.1.3.24). Catalysed by malyl-CoA/(S)-citramalyl-CoA lyase: P3M64_12025.
10. Glyoxylate <=> L-Malyl-CoA. L-Malyl-CoA <=> Acetyl-CoA + Glyoxylate (R00473, EC 4.1.3.24). Catalysed by malyl-CoA/(S)-citramalyl-CoA lyase: P3M64_12025.
11. L-Malyl-CoA <=> (S)-Malate. Reaction R10612. No gene is listed for this step.
12. From the product of step 9: Propanoyl-CoA <=> (S)-Methylmalonyl-CoA. Reaction R01859 (accC, P3M64_12890), as in step 1 of module M00741.
13. (S)-Methylmalonyl-CoA <=> (R)-Methylmalonyl-CoA. Reaction R02765 (mce), as in step 2 of module M00741.
14. (R)-Methylmalonyl-CoA <=> Succinyl-CoA. Reaction R00833 (scpA), as in step 3 of module M00741.

Cobalamin biosynthesis, anaerobic, uroporphyrinogen III => sirohydrochlorin => cobyrinate a,c-diamide (module M00924, partly present):
1. Uroporphyrinogen III <=> Precorrin 2. 2 S-Adenosyl-L-methionine + Uroporphyrinogen III <=> 2 S-Adenosyl-L-homocysteine + Precorrin 2 (R03194, EC 2.1.1.107). Catalysed by uroporphyrin-III C-methyltransferase / precorrin-2 dehydrogenase / sirohydrochlorin ferrochelatase: cobA (P3M64_00985), cobA (P3M64_06660).
2. Precorrin 2 <=> Sirohydrochlorin. Precorrin 2 + NAD+ <=> Sirohydrochlorin + NADH + H+ (R03947, EC 1.3.1.76). Catalysed by uroporphyrin-III C-methyltransferase / precorrin-2 dehydrogenase / sirohydrochlorin ferrochelatase: cobA.
3. Sirohydrochlorin <=> Cobalt-sirohydrochlorin. Sirohydrochlorin + Cobalt ion <=> Cobalt-sirohydrochlorin + 2 H+ (R05807, EC 4.99.1.3). Catalysed by sirohydrochlorin cobaltochelatase: P3M64_00980, P3M64_07830.
4. Cobalt-sirohydrochlorin <=> Cobalt-factor III. Cobalt-sirohydrochlorin + S-Adenosyl-L-methionine <=> Cobalt-factor III + S-Adenosyl-L-homocysteine (R05808, EC 2.1.1.151). Catalysed by precorrin-2/cobalt-factor-2 C20-methyltransferase: cobI (P3M64_07815).
5. Cobalt-factor III <=> Cobalt-precorrin 4. S-Adenosyl-L-methionine + Cobalt-factor III + Reduced acceptor <=> S-Adenosyl-L-homocysteine + Cobalt-precorrin 4 + Acceptor (R11580, EC 2.1.1.272). Catalysed by cobalt-precorrin 5A hydrolase / cobalt-factor III methyltransferase / precorrin-3B C17-methyltransferase: cobJ (P3M64_07810).
6. Cobalt-precorrin 4 <=> Cobalt-precorrin 5A. Cobalt-precorrin 4 + S-Adenosyl-L-methionine <=> Cobalt-precorrin 5A + S-Adenosyl-L-homocysteine (R05810, EC 2.1.1.271). Catalysed by precorrin-4/cobalt-precorrin-4 C11-methyltransferase: cobM (P3M64_07800).
7. Cobalt-precorrin 5A <=> Cobalt-precorrin 5B. Cobalt-precorrin 5A + H2O <=> Cobalt-precorrin 5B + Acetaldehyde (R07772, EC 3.7.1.12). Catalysed by cobalt-precorrin 5A hydrolase / cobalt-factor III methyltransferase / precorrin-3B C17-methyltransferase: cobJ.
8. Cobalt-precorrin 5B <=> Cobalt-precorrin 6. Cobalt-precorrin 5B + S-Adenosyl-L-methionine <=> Cobalt-precorrin 6 + S-Adenosyl-L-homocysteine (R07773, EC 2.1.1.195). Catalysed by cobalt-precorrin-5B (C1)-methyltransferase: P3M64_07790.
9. Cobalt-precorrin 6 <=> Cobalt-dihydro-precorrin 6. Cobalt-precorrin 6 + NADH + H+ <=> Cobalt-dihydro-precorrin 6 + NAD+ (R05812, EC 1.3.1.106). Catalysed by precorrin-6A/cobalt-precorrin-6A reductase: P3M64_07795.
10. Cobalt-dihydro-precorrin 6 <=> Cobalt-precorrin 7. Cobalt-dihydro-precorrin 6 + S-Adenosyl-L-methionine <=> Cobalt-precorrin 7 + S-Adenosyl-L-homocysteine + CO2 (R07774, EC 2.1.1.196). Catalysed by precorrin-6B C5,15-methyltransferase / cobalt-precorrin-6B C5,C15-methyltransferase: cbiE (P3M64_07820).
11. Cobalt-precorrin 7 <=> Cobalt-precorrin 8. Cobalt-precorrin 7 + S-Adenosyl-L-methionine <=> Cobalt-precorrin 8 + S-Adenosyl-L-homocysteine (R07775, EC 2.1.1.289). Catalysed by precorrin-6B C5,15-methyltransferase / cobalt-precorrin-6B C5,C15-methyltransferase: cbiE.
12. Cobalt-precorrin 8 <=> Cobyrinate (R05814, EC 5.4.99.60). Catalysed by precorrin-8X/cobalt-precorrin-8 methylmutase: P3M64_07825.
13. Cobyrinate <=> Cob(II)yrinate a,c diamide. Cobyrinate + 2 L-Glutamine + 2 ATP + 2 H2O <=> Cob(II)yrinate a,c diamide + 2 L-Glutamate + 2 ADP + 2 Orthophosphate (R05815, EC 6.3.5.11). Catalysed by cobyrinic acid a,c-diamide synthase: P3M64_00990, P3M64_07775.

Citrate cycle (TCA cycle, Krebs cycle) (module M00009, partly present):
1. Acetyl-CoA + Oxaloacetate <=> Citrate. Reaction R00351 (gltA), as in step 1 of module M00010.
2. Citrate <=> Isocitrate. Reaction R01325 (acnA), as in step 2 of module M00010. Then: Reaction R01900 (acnA), as in step 2 of module M00010. Alternatively: Reaction R01324 (acnA), as in step 2 of module M00010.
3. Isocitrate <=> 2-Oxoglutarate. Reaction R01899 (P3M64_06370), as in step 3 of module M00010. Then: Reaction R00268 (P3M64_06370), as in step 3 of module M00010. Alternatively: Reaction R00267 (P3M64_06370), as in step 3 of module M00010.
4. 2-Oxoglutarate + Enzyme N6-(lipoyl)lysine => [Dihydrolipoyllysine-residue succinyltransferase] S-succinyldihydrolipoyllysine. 2-Oxoglutarate + Thiamin diphosphate <=> 3-Carboxy-1-hydroxypropyl-ThPP + CO2 (R00621, EC 1.2.4.2). Catalysed by 2-oxoglutarate dehydrogenase E1 component: P3M64_11530. Then: 3-Carboxy-1-hydroxypropyl-ThPP + Enzyme N6-(lipoyl)lysine <=> [Dihydrolipoyllysine-residue succinyltransferase] S-succinyldihydrolipoyllysine + Thiamin diphosphate (R03316, EC 1.2.4.2). Catalysed by 2-oxoglutarate dehydrogenase E1 component: P3M64_11530. Alternatively: 2-Oxoglutarate + Enzyme N6-(lipoyl)lysine <=> [Dihydrolipoyllysine-residue succinyltransferase] S-succinyldihydrolipoyllysine + CO2 (R01700, EC 1.2.4.2). Catalysed by 2-oxoglutarate dehydrogenase E1 component: P3M64_11530.
5. [Dihydrolipoyllysine-residue succinyltransferase] S-succinyldihydrolipoyllysine => Succinyl-CoA + Enzyme N6-(dihydrolipoyl)lysine. Reaction R02570. No gene is listed for this step.
